# Selenocompound metabolism - Clostridium pasteurianum BC1
KEGG pathway cpas00450
Organism: Clostridium pasteurianum BC1 (Prokaryotes > Bacteria > Clostridia > Clostridium)
Projected from a reference pathway through KEGG orthologs, so not all of it need apply to this organism.
Class: Metabolism > Metabolism of other amino acids

## Reactions
L-Selenocysteine => L-Alanine + Hydrogen selenide. L-Selenocysteine + Reduced acceptor <=> Hydrogen selenide + L-Alanine + Acceptor (R03599, EC 4.4.1.16). Catalysed by cysteine desulfurase / selenocysteine lyase: Clopa_4672.
Hydrogen selenide => Selenophosphoric acid. ATP + Hydrogen selenide + H2O <=> AMP + Selenophosphoric acid + Orthophosphate (R03595, EC 2.7.9.3). Catalysed by selenide, water dikinase: Clopa_0411.
Selenate => Adenylyl selenate. ATP + Selenate <=> Diphosphate + Adenylyl selenate (R04929, EC 2.7.7.4). Catalysed by bifunctional enzyme CysN/CysC: Clopa_4340; sulfate adenylyltransferase subunit 2: Clopa_4341.
L-Selenocysteine => L-Selenocystathionine. O-Phosphorylhomoserine + L-Selenocysteine <=> L-Selenocystathionine + Orthophosphate (R04944, EC 2.5.1.48). Catalysed by cystathionine gamma-synthase: Clopa_1663.
L-Selenocystathionine => Selenohomocysteine. L-Selenocystathionine + H2O <=> Selenohomocysteine + Ammonia + Pyruvate (R04941, EC 4.4.1.13). Catalysed by cysteine-S-conjugate beta-lyase: Clopa_1664, Clopa_4044; cysteine-S-conjugate beta-lyase: Clopa_1250.
Selenohomocysteine => L-Selenomethionine. Selenohomocysteine + 5-Methyltetrahydropteroyltri-L-glutamate <=> L-Selenomethionine + Tetrahydropteroyltri-L-glutamate (R09365, EC 2.1.1.13). Catalysed by 5-methyltetrahydrofolate--homocysteine methyltransferase: Clopa_2036.
L-Selenomethionine => Selenomethionyl-tRNA(Met). ATP + L-Selenomethionine + tRNA(Met) <=> AMP + Diphosphate + Selenomethionyl-tRNA(Met) (R04773, EC 6.1.1.10). Catalysed by methionyl-tRNA synthetase: Clopa_0244.
L-Selenocysteine => L-Selenocystathionine. O-Succinyl-L-homoserine + L-Selenocysteine <=> L-Selenocystathionine + Succinate (R04946, EC 2.5.1.48). Catalysed by cystathionine gamma-synthase: Clopa_1663.
Selenite => Hydrogen selenide. Hydrogen selenide + 3 NADP+ + 3 H2O <=> Selenite + 3 NADPH + 5 H+ (R03596, EC 1.8.1.9). Catalysed by thioredoxin reductase (NADPH): Clopa_4455, Clopa_4642.
Methylselenic acid => Methaneselenol. 2 NADPH + 2 H+ + Methylselenic acid <=> 2 NADP+ + 2 H2O + Methaneselenol (R09372, EC 1.8.1.9). Catalysed by thioredoxin reductase (NADPH): Clopa_4455, Clopa_4642.
